Steroid biosynthesis in Rhodobacter sphaeroides (strain KD131 / KCTC 12085)
Subsystem of Path2Models BMID000000140244, a genome-scale metabolic model of Rhodobacter sphaeroides (strain KD131 / KCTC 12085). It holds 3 reactions and 1 gene.
The model assigns no subsystems; reactions are grouped by the KEGG pathway of their KEGG reaction, so a group may be only a fragment of its pathway. Arrows are two-way because the pipeline did not curate directions.

1. farnesyl-diphosphate:farnesyl-diphosphate farnesyltransferase, EC 2.5.1.-, 2.5.1.103, 2.5.1.21, 2.5.1.96
   2 Farnesyl diphosphate ⇌ diphosphate(3-) + presqualene diphosphate  (intracellular)
   Genes: MetaCyc_GH1P_1052_MONOMER

2. presqualene-diphosphate diphosphate-lyase (reducing, squalene-forming), EC 1.3.1.-, 1.3.1.96, 2.5.1.21
   H(+) + presqualene diphosphate + NADPH ⇌ diphosphate(3-) + squalene + NADP(+)  (intracellular)
   Genes: MetaCyc_GH1P_1052_MONOMER

3. squalene,NADPH:oxygen oxidoreductase (2,3-epoxidizing), EC 1.14.13.132, 1.14.99.7
   H(+) + squalene + dioxygen + NADPH ⇌ (S)-2,3-epoxysqualene + H2O + NADP(+)  (intracellular)